One subsystem of 585528.15 (emmamglass/bacterialvaginosis_interactions), a genome-scale metabolic model of Gardnerella vaginalis ATCC 14018 = JCM 11026: 3 reactions and 3 genes.
The model file names no subsystems; reactions are grouped by the subsystem or pathway that their identifiers have in BiGG, VMH, KEGG or MetaCyc, so a group may be only a fragment of its pathway.
Identifiers like gvg:HMPREF0421_20798 are KEGG genes, often of other species, which seem to stand in for this genome's matching genes.

1. Valine--Pyruvate Aminotransferase, EC 2.6.1.66
   L-Valine + Pyruvate <-> 3-Methyl-2-oxobutanoate + L-Alanine  (cytosol)
   Genes: gvg:HMPREF0421_20798 or gvg:HMPREF0421_20226

2. Acetolactate Synthase, EC 2.2.1.6
   Pyruvate + H+ + 2-Oxobutyrate <-> CO2 + 2-Aceto-2-hydroxybutanoate  (cytosol)
   Genes: gvg:HMPREF0421_20896

3. (S)-2-acetolactate pyruvate-lyase (carboxylating), EC 2.2.1.6, 4.1.3.18
   2 Pyruvate + H+ -> CO2 + (2S)-2-hydroxy-2-methyl-3-oxobutanoate  (cytosol)
   Genes: gvg:HMPREF0421_20896

Genes: gvg:HMPREF0421_20798, gvg:HMPREF0421_20226, gvg:HMPREF0421_20896

Subsystem: Valine, leucine and isoleucine biosynthesis